One subsystem of SRR9274929.asm1 (Gibbons-Lab/2021_microbiome_course_data), a genome-scale metabolic model of an organism or community that the file does not name: 178 reactions and 148 genes (part 1 of 2).
The model file names no subsystems; reactions are grouped by the subsystem or pathway that their identifiers have in BiGG, VMH, KEGG or MetaCyc, so a group may be only a fragment of its pathway.

reaction | equation | compartment | EC | gene rule | PMID
2 Phosphoglycolate transport inout via proton symport | 2-Phosphoglycolate [extracellular space] + H+ [extracellular space] ⇌ 2-Phosphoglycolate [cytosol] + H+ [cytosol] | several | - | - | -
3 methylbutanoic acid transport H symport | 3 methylbutanoic acid [cytosol] + H+ [cytosol] ⇌ 3 methylbutanoic acid [extracellular space] + H+ [extracellular space] | several | - | - | -
MNXR68734 | 4-Hydroxy-benzyl alcohol [extracellular space] ⇌ 4-Hydroxy-benzyl alcohol [cytosol] | several | - | - | -
Trans-4-Hydroxy-L-proline transport (transport mechanism unknown - evidence from biolog data) | Trans 4 Hydroxy L proline [extracellular space] ⇌ Trans 4 Hydroxy L proline [cytosol] | several | - | - | -
Acetoacetate transport (transport mechanism unknown - evidence from biolog data) | Acetoacetate [extracellular space] ⇌ Acetoacetate [cytosol] | several | - | - | -
N-Acetyl-D-glucosamine transport via PEP:Pyr PTS | N-Acetyl-D-glucosamine [extracellular space] + Phosphoenolpyruvate [cytosol] → N-Acetyl-D-glucosamine 6-phosphate [cytosol] + Pyruvate [cytosol] | several | - | k141_1424_30 or k141_1811_170 or (k141_1811_170 and k141_2093_1) | -
Galactose transport via PTS | D-Galactose [extracellular space] + Phosphoenolpyruvate [cytosol] ⇌ D-Galactose 6-phosphate [cytosol] + Pyruvate [cytosol] | several | - | k141_1811_170 | -
L-alanine transport via ABC system | L-Alanine [extracellular space] + ATP [cytosol] + H2O [cytosol] → ADP [cytosol] + L-Alanine [cytosol] + H+ [cytosol] + Phosphate [cytosol] | several | - | k141_1849_90 or k141_2196_2 or k141_2522_56 or k141_375_53 or (k141_2305_2 and k141_2435_19 and k141_2435_20 and k141_2435_21) | -
ARBT6Pt | Arbutin 6-phosphate [extracellular space] ⇌ Arbutin 6-phosphate [cytosol] | several | - | - | -
Arbutin transport via PEPPyr PTS | Arbutin [extracellular space] + Phosphoenolpyruvate [cytosol] → Arbutin 6-phosphate [cytosol] + Pyruvate [cytosol] | several | - | k141_1811_170 or (k141_1811_170 and k141_2093_1) | -
L-arabinose transport via ABC system | L-Arabinose [extracellular space] + ATP [cytosol] + H2O [cytosol] → ADP [cytosol] + L-Arabinose [cytosol] + H+ [cytosol] + Phosphate [cytosol] | several | 3.6.3.17 | k141_1849_4 or (k141_1849_100 and k141_2456_8 and k141_375_19) | -
L-arabinose transport via proton symport | L-Arabinose [extracellular space] + H+ [extracellular space] → L-Arabinose [cytosol] + H+ [cytosol] | several | - | k141_1424_29 or k141_375_19 or k141_717_1 | -
L-ascorbate transport via PEP:Pyr PTS | L-Ascorbate [extracellular space] + Phosphoenolpyruvate [cytosol] → L-ascorbate-6-phosphate [cytosol] + Pyruvate [cytosol] | several | - | k141_1811_170 | -
Arsenite transport via diffusion (extracellular to cytoplasm) | Arsenite [cytosol] ⇌ Arsenite [extracellular space] | several | - | - | -
L-aspartate transport via ABC system | L-Aspartate [extracellular space] + ATP [cytosol] + H2O [cytosol] → ADP [cytosol] + L-Aspartate [cytosol] + H+ [cytosol] + Phosphate [cytosol] | several | 3.6.3.21 | k141_1849_90 or k141_2196_2 or k141_2522_56 or k141_375_53 or (k141_1634_49 and k141_2245_1) or (k141_2196_2 and k141_2245_1) | -
L aspartate reversible transport via proton symport | L-Aspartate [extracellular space] + H+ [extracellular space] → L-Aspartate [cytosol] + H+ [cytosol] | several | - | k141_962_1 | -
Beta Alanine transport in via proton symport | Beta-Alanine [extracellular space] + H+ [extracellular space] → Beta-Alanine [cytosol] + H+ [cytosol] | several | - | k141_1025_60 | -
Biotin ABC transporter | ATP [cytosol] + Biotin [extracellular space] + H2O [cytosol] → ADP [cytosol] + Biotin [cytosol] + H+ [cytosol] + Phosphate [cytosol] | several | - | k141_1929_2 and k141_637_2 | -
Calcium efflux  via ABC system | ATP [cytosol] + Calcium [cytosol] + H2O [cytosol] → ADP [cytosol] + Calcium [extracellular space] + H+ [cytosol] + Phosphate [cytosol] | several | 3.6.3.8 | k141_1481_1 | -
Cadmium transport out via ABC system | ATP [cytosol] + Cadmium [cytosol] + H2O [cytosol] → ADP [cytosol] + Cadmium [extracellular space] + H+ [cytosol] + Phosphate [cytosol] | several | 3.6.3.3, 3.6.3.46 | k141_1195_65 or k141_485_1 | -
Cellobiose transport via ATP transporter | ATP [cytosol] + Cellobiose [extracellular space] + H2O [cytosol] → ADP [cytosol] + Cellobiose [cytosol] + H+ [cytosol] + Phosphate [cytosol] | several | - | k141_1413_39 and k141_1924_4 and k141_980_5 | -
Choline transport via ABC system | ATP [cytosol] + Choline [extracellular space] + H2O [cytosol] → ADP [cytosol] + Choline [cytosol] + H+ [cytosol] + Phosphate [cytosol] | several | - | k141_1884_1 or (k141_2406_49 and k141_375_11 and k141_460_7) | -
Choline sulfate transport in via ABC system | ATP [cytosol] + Choline sulfate [extracellular space] + H2O [cytosol] → ADP [cytosol] + Choline sulfate [cytosol] + H+ [cytosol] + Phosphate [cytosol] | several | - | k141_1884_1 | -
MNXR1163 | ATP [cytosol] + Chsterol c [extracellular space] + H2O [cytosol] → ADP [cytosol] + Chsterol c [cytosol] + H+ [cytosol] + Phosphate [cytosol] | several | - | - | -
COAt | CoA [extracellular space] ⇌ CoA [cytosol] | several | - | - | -
L-carnitine transport via ABC system | ATP [cytosol] + L-Carnitine [extracellular space] + H2O [cytosol] → ADP [cytosol] + L-Carnitine [cytosol] + H+ [cytosol] + Phosphate [cytosol] | several | - | k141_1884_1 | -
Cytosine transport in via proton symport | Cytosine [extracellular space] + H+ [extracellular space] → Cytosine [cytosol] + H+ [cytosol] | several | - | k141_1811_32 or k141_1811_34 | -
L-cysteine transport via ABC system | ATP [cytosol] + L-Cysteine [extracellular space] + H2O [cytosol] → ADP [cytosol] + L-Cysteine [cytosol] + H+ [cytosol] + Phosphate [cytosol] | several | 3.6.3.21 | k141_1849_90 or k141_2196_2 or k141_2522_56 or k141_375_53 or (k141_2245_1 and k141_2522_54) | -
D-alanine transport via proton symport | D-Alanine [extracellular space] + H+ [extracellular space] → D-Alanine [cytosol] + H+ [cytosol] | several | - | k141_1514_1 or k141_375_51 or k141_375_55 | -
Dextrin transport in via proton symport | Dextrin [extracellular space] + H+ [extracellular space] → Dextrin [cytosol] + H+ [cytosol] | several | - | - | -
Dipeptide transport via ABC system  ala asp | Ala L asp L [extracellular space] + ATP [cytosol] + H2O [cytosol] → ADP [cytosol] + Ala L asp L [cytosol] + H+ [cytosol] + Phosphate [cytosol] | several | - | k141_1413_42 and k141_1413_80 and k141_1495_2 and k141_1771_1 | -
Dipeptide transport via ABC system  gly glu | ATP [cytosol] + Gly glu L [extracellular space] + H2O [cytosol] → ADP [cytosol] + Gly glu L [cytosol] + H+ [cytosol] + Phosphate [cytosol] | several | - | k141_1413_42 and k141_1413_80 and k141_1495_2 and k141_1771_1 | -
Dipeptide transport via ABC system  met ala | ATP [cytosol] + H2O [cytosol] + Met L ala L C8H16N2O3S [extracellular space] → ADP [cytosol] + H+ [cytosol] + Met L ala L C8H16N2O3S [cytosol] + Phosphate [cytosol] | several | - | k141_1413_42 and k141_1413_80 and k141_1495_2 and k141_1771_1 | -
Dipeptide transport via ABC system  gly asp | ATP [cytosol] + Gly asp L [extracellular space] + H2O [cytosol] → ADP [cytosol] + Gly asp L [cytosol] + H+ [cytosol] + Phosphate [cytosol] | several | - | k141_1413_42 and k141_1413_80 and k141_1495_2 and k141_1771_1 | -
Dipeptide transport via ABC system  gly pro L | ATP [cytosol] + Gly pro L C7H12N2O3 [extracellular space] + H2O [cytosol] → ADP [cytosol] + Gly pro L C7H12N2O3 [cytosol] + H+ [cytosol] + Phosphate [cytosol] | several | - | k141_1413_42 and k141_1413_80 and k141_1495_2 and k141_1771_1 | -
Dipeptide transport via ABC system  cgly | ATP [cytosol] + Cys Gly [extracellular space] + H2O [cytosol] → ADP [cytosol] + Cys Gly [cytosol] + H+ [cytosol] + Phosphate [cytosol] | several | - | k141_1413_42 and k141_1413_80 and k141_1495_2 and k141_1771_1 | -
Dipeptide transport via ABC system  ala glu | Ala L glu L [extracellular space] + ATP [cytosol] + H2O [cytosol] → ADP [cytosol] + Ala L glu L [cytosol] + H+ [cytosol] + Phosphate [cytosol] | several | - | k141_1413_42 and k141_1413_80 and k141_1495_2 and k141_1771_1 | -
Dipeptide transport via ABC system  gly asn | ATP [cytosol] + Gly asn L [extracellular space] + H2O [cytosol] → ADP [cytosol] + Gly asn L [cytosol] + H+ [cytosol] + Phosphate [cytosol] | several | - | k141_1413_42 and k141_1413_80 and k141_1495_2 and k141_1771_1 | -
5-Deoxy-D-ribose transport by diffusion | 5'-deoxyribose [cytosol] → 5'-deoxyribose [extracellular space] | several | - | - | -
D-serine transport via proton symport | H+ [extracellular space] + D-Serine [extracellular space] → H+ [cytosol] + D-Serine [cytosol] | several | - | k141_1514_1 or k141_375_51 or k141_375_55 | -
1-deoxy-d-xyluose transport | 1-deoxy-D-xylulose [extracellular space] ⇌ 1-deoxy-D-xylulose [periplasm] | several | - | - | -
Iron (II) transport via ABC system | ATP [cytosol] + Fe2+ [extracellular space] + H2O [cytosol] → ADP [cytosol] + Fe2+ [cytosol] + H+ [cytosol] + Phosphate [cytosol] | several | - | k141_1025_3 or k141_1025_35 or k141_1325_1 or k141_1924_15 or (k141_1325_1 and k141_1325_2) | -
Iron (III) transport via ABC system | ATP [cytosol] + Iron (Fe3+) [extracellular space] + H2O [cytosol] → ADP [cytosol] + Iron (Fe3+) [cytosol] + H+ [cytosol] + Phosphate [cytosol] | several | 3.6.3.30 | k141_1025_35 or k141_1325_1 or k141_1325_2 or k141_1811_95 or k141_2481_44 or k141_441_2 or (k141_1325_1 and k141_1325_2) or (k141_1325_2 and k141_441_2) | -
Ferric iron uptake, plasma membrane | Iron (Fe3+) [extracellular space] ⇌ Iron (Fe3+) [cytosol] | several | - | k141_1811_213 | -
Iron  III  dicitrate transport via ABC system | ATP [cytosol] + 2 Citrate [extracellular space] + Iron (Fe3+) [extracellular space] + H2O [cytosol] → ADP [cytosol] + 2 Citrate [cytosol] + Iron (Fe3+) [cytosol] + H+ [cytosol] + Phosphate [cytosol] | several | - | (k141_1325_1 and k141_1325_2) or (k141_1325_2 and k141_2481_44) | -
D-fructose transport via PEP:Pyr PTS | D-Fructose [extracellular space] + Phosphoenolpyruvate [cytosol] → D-Fructose 1-phosphate [cytosol] + Pyruvate [cytosol] | several | - | k141_1811_170 | -
D-fructose transport in via proton symport (periplasm) | D-Fructose [periplasm] + H+ [periplasm] → D-Fructose [cytosol] + H+ [cytosol] | several | - | k141_1424_29 | -
Fumarate reversible transport via symport | Fumarate [extracellular space] + H+ [extracellular space] → Fumarate [cytosol] + H+ [cytosol] | several | - | k141_962_1 | -
Galactomannan transport via ABC system | ATP [cytosol] + Galactomannan(n=4 repeat units mannose, alpha-1,4 man) [extracellular space] + H2O [cytosol] → ADP [cytosol] + Galactomannan(n=4 repeat units mannose, alpha-1,4 man) [cytosol] + H+ [cytosol] + Phosphate [cytosol] | several | - | k141_1118_1 and k141_1413_40 and k141_1771_1 and k141_6_2 | -
Galactomannan transport via ABC system | ATP [cytosol] + Galactomannan(n=6 repeat units mannose, alpha-1,4 man) [extracellular space] + H2O [cytosol] → ADP [cytosol] + Galactomannan(n=6 repeat units mannose, alpha-1,4 man) [cytosol] + H+ [cytosol] + Phosphate [cytosol] | several | - | k141_1118_1 and k141_1413_40 and k141_1771_1 and k141_6_2 | -
Galactitol transport via PEP:Pyr PTS | Galactitol [extracellular space] + Phosphoenolpyruvate [cytosol] → Galactitol 1-phosphate [cytosol] + Pyruvate [cytosol] | several | - | k141_1811_170 | -
D-galactose transport via ABC system | ATP [cytosol] + D-Galactose [extracellular space] + H2O [cytosol] → ADP [cytosol] + D-Galactose [cytosol] + H+ [cytosol] + Phosphate [cytosol] | several | 3.6.3.17 | k141_1634_61 or (k141_1424_41 and k141_1752_1) | -
D galactose transport in via proton symport | D-Galactose [extracellular space] + H+ [extracellular space] → D-Galactose [cytosol] + H+ [cytosol] | several | - | k141_1424_29 or k141_2406_75 | -
D-glucosamine transport via PEP:Pyr PTS | D-Glucosamine [extracellular space] + Phosphoenolpyruvate [cytosol] → D-Glucosamine 6-phosphate [cytosol] + Pyruvate [cytosol] | several | - | k141_1424_30 or k141_1811_170 or k141_2093_1 or k141_2571_1 or (k141_1811_170 and k141_2093_1) | -
D-glucose transport via ABC system | ATP [cytosol] + D-Glucose [extracellular space] + H2O [cytosol] → ADP [cytosol] + D-Glucose [cytosol] + H+ [cytosol] + Phosphate [cytosol] | several | 3.6.3.17 | (k141_1424_41 and k141_1752_1) or (k141_1811_183 and k141_375_18) or (k141_1195_17 and k141_1481_8 and k141_1811_183) or (k141_1481_8 and k141_1849_4 and k141_2456_8 and k141_2456_9) | -
D-glucose transport via PEP:Pyr PTS | D-Glucose [extracellular space] + Phosphoenolpyruvate [cytosol] → D-Glucose 6-phosphate [cytosol] + Pyruvate [cytosol] | several | - | k141_1424_30 or k141_1811_170 or k141_2093_1 or k141_2571_1 or (k141_1811_170 and k141_2093_1) | -
L-glutamine transport via ABC system | ATP [cytosol] + L-Glutamine [extracellular space] + H2O [cytosol] → ADP [cytosol] + L-Glutamine [cytosol] + H+ [cytosol] + Phosphate [cytosol] | several | 3.6.3.21 | k141_1849_90 or k141_2196_2 or k141_2522_56 or k141_375_53 or k141_594_54 or (k141_1634_50 and k141_594_54) or (k141_1849_90 and k141_2522_55) or (k141_2196_2 and k141_2245_1) or (k141_1634_50 and k141_1634_51 and k141_2196_2 and k141_2522_56) or (k141_2196_2 and k141_2245_1 and k141_2522_53 and k141_2522_55) | -
Glucan transport via ATP transporter | ATP [cytosol] + Beta-1,3/1,4-glucan (Barley, n=6, Glc beta1->3,4 Glc) [extracellular space] + H2O [cytosol] → ADP [cytosol] + Beta-1,3/1,4-glucan (Barley, n=6, Glc beta1->3,4 Glc) [cytosol] + H+ [cytosol] + Phosphate [cytosol] | several | - | - | -
Glucan transport via ATP transporter | ATP [cytosol] + Beta-1,3/1,4-glucan (Barley, n=4, Glc beta1->3,4 Glc) [extracellular space] + H2O [cytosol] → ADP [cytosol] + Beta-1,3/1,4-glucan (Barley, n=4, Glc beta1->3,4 Glc) [cytosol] + H+ [cytosol] + Phosphate [cytosol] | several | - | - | -
L-glutamate transport via ABC system | ATP [cytosol] + L-Glutamate [extracellular space] + H2O [cytosol] → ADP [cytosol] + L-Glutamate [cytosol] + H+ [cytosol] + Phosphate [cytosol] | several | 3.6.3.21 | k141_1849_90 or k141_2196_2 or k141_2522_56 or k141_375_53 or (k141_1634_49 and k141_2245_1) or (k141_1849_89 and k141_2196_2) or (k141_2196_2 and k141_2245_1) | -
L glutamate transport via proton symport  reversible | L-Glutamate [extracellular space] + H+ [extracellular space] → L-Glutamate [cytosol] + H+ [cytosol] | several | - | k141_962_1 | -
Na+/glutamate symport | L-Glutamate [extracellular space] + Sodium [extracellular space] → L-Glutamate [cytosol] + Sodium [cytosol] | several | - | k141_962_1 | -
Glycine betaine transport via ABC system | ATP [cytosol] + Glycine betaine [extracellular space] + H2O [cytosol] → ADP [cytosol] + Glycine betaine [cytosol] + H+ [cytosol] + Phosphate [cytosol] | several | - | k141_1074_1 or k141_1327_21 or k141_1613_1 or k141_2526_16 or (k141_2406_49 and k141_375_11 and k141_460_7) | -
Sn-Glycerol 3-phosphate transport via ABC system | ATP [cytosol] + Glycerol 3-phosphate [extracellular space] + H2O [cytosol] → ADP [cytosol] + Glycerol 3-phosphate [cytosol] + H+ [cytosol] + Phosphate [cytosol] | several | 3.6.3.20 | (k141_1042_9 and k141_1811_184 and k141_375_18) or (k141_1195_16 and k141_1481_8 and k141_375_18) | -
Glycine transport via ABC system | ATP [cytosol] + Glycine [periplasm] + H2O [cytosol] → ADP [cytosol] + Glycine [cytosol] + H+ [cytosol] + Phosphate [cytosol] | several | - | (k141_1634_49 and k141_1634_51 and k141_2522_55) or (k141_2435_19 and k141_2435_20 and k141_2435_21 and k141_2435_22) | -
Glutathione transport | ATP [cytosol] + Reduced glutathione [extracellular space] + H2O [cytosol] → ADP [cytosol] + Reduced glutathione [cytosol] + H+ [cytosol] + Phosphate [cytosol] | several | - | (k141_1413_80 and k141_1564_2) or (k141_1413_80 and k141_1771_1) or (k141_2196_2 and k141_2245_1) or (k141_2245_1 and k141_2522_54) or (k141_1118_2 and k141_1413_80 and k141_1564_2) or (k141_1118_2 and k141_1413_80 and k141_1771_1) or (k141_1413_39 and k141_1849_104 and k141_1849_105) | -
H2s transport (diffusion) | Hydrogen sulfide [cytosol] ⇌ Hydrogen sulfide [extracellular space] | several | - | none (spontaneous) | -
Heme transport via ABC system | ATP [cytosol] + H2O [cytosol] + Protoheme [extracellular space] → ADP [cytosol] + H+ [cytosol] + Protoheme [cytosol] + Phosphate [cytosol] | several | 3.6.3.41 | k141_1325_2 | -
Hexanesulfonate transport via ABC system | ATP [cytosol] + H2O [cytosol] + Hexanesulfonate [extracellular space] → ADP [cytosol] + H+ [cytosol] + Hexanesulfonate [cytosol] + Phosphate [cytosol] | several | - | k141_1811_45 | -
THIA Transport | 3-[(3aS,4S,5R,7aS)-5-hydroxy-7a-methyl-1-oxo-octahydro-1H-indene-4-carboxylate [extracellular space] ⇌ 3-[(3aS,4S,5R,7aS)-5-hydroxy-7a-methyl-1-oxo-octahydro-1H-indene-4-carboxylate [cytosol] | several | - | - | -
L-histidine transport via ABC system | ATP [cytosol] + H2O [cytosol] + L-Histidine [extracellular space] → ADP [cytosol] + H+ [cytosol] + L-Histidine [cytosol] + Phosphate [cytosol] | several | 3.6.3.21 | k141_1849_90 or k141_2196_2 or k141_2245_1 or k141_2522_56 or k141_375_53 | -
L histidine reversible transport via proton symport | H+ [extracellular space] + L-Histidine [extracellular space] → H+ [cytosol] + L-Histidine [cytosol] | several | - | k141_1025_60 | -
Hydroxymethl pyrimidine phosphate ABC transport | 4-Amino-5-hydroxymethyl-2-methylpyrimidine [extracellular space] + ATP [cytosol] + H2O [cytosol] → 4-Amino-5-hydroxymethyl-2-methylpyrimidine [cytosol] + ADP [cytosol] + H+ [cytosol] + Phosphate [cytosol] | several | - | k141_1371_16 | -
Indoleacetaldehyde transport  extracellular | Indole 3 acetaldehyde [cytosol] ⇌ Indole 3 acetaldehyde [extracellular space] | several | - | - | -
L-isoleucine transport via ABC system | ATP [cytosol] + H2O [cytosol] + L-Isoleucine [extracellular space] → ADP [cytosol] + H+ [cytosol] + L-Isoleucine [cytosol] + Phosphate [cytosol] | several | - | k141_1849_90 or k141_2196_2 or k141_2522_56 or k141_375_53 or (k141_2305_2 and k141_2435_19 and k141_2435_20 and k141_2435_21) | -
L isoleucine reversible transport via proton symport | H+ [extracellular space] + L-Isoleucine [extracellular space] → H+ [cytosol] + L-Isoleucine [cytosol] | several | - | k141_1424_71 or k141_1512_64 or (k141_1424_70 and k141_1424_71) | -
Myo-Inositol transport (transport mechanism unknown - evidence from biolog data) | Myo-Inositol [extracellular space] ⇌ Myo-Inositol [cytosol] | several | - | - | -
Inositol transport in via ABC transport | ATP [cytosol] + H2O [cytosol] + Myo-Inositol [extracellular space] → ADP [cytosol] + H+ [cytosol] + Myo-Inositol [cytosol] + Phosphate [cytosol] | several | - | k141_1481_8 | -
Inositol transport in via proton symport | H+ [extracellular space] + Myo-Inositol [extracellular space] → H+ [cytosol] + Myo-Inositol [cytosol] | several | - | k141_1413_49 or k141_1424_29 | -
Lactose transport via ABC system (import) | ATP [cytosol] + H2O [cytosol] + Lactose [extracellular space] → ADP [cytosol] + H+ [cytosol] + Lactose [cytosol] + Phosphate [cytosol] | several | - | (k141_1811_183 and k141_375_18) or (k141_1849_95 and k141_2569_2) | -
Cysteate transport via ABC system | L-Cysteate [extracellular space] + ATP [cytosol] + H2O [cytosol] → L-Cysteate [cytosol] + ADP [cytosol] + H+ [cytosol] + Phosphate [cytosol] | several | - | k141_1811_45 | -
L-leucine transport via ABC system | ATP [cytosol] + H2O [cytosol] + L-Leucine [extracellular space] → ADP [cytosol] + H+ [cytosol] + L-Leucine [cytosol] + Phosphate [cytosol] | several | - | k141_1849_90 or k141_2196_2 or k141_2522_56 or k141_375_53 or (k141_2305_2 and k141_2435_19 and k141_2435_20 and k141_2435_21) | -
L-leucine transport in via sodium symport | L-Leucine [periplasm] + Sodium [periplasm] ⇌ L-Leucine [cytosol] + Sodium [cytosol] | several | - | k141_1512_64 | -
L leucine reversible transport via proton symport | H+ [extracellular space] + L-Leucine [extracellular space] → H+ [cytosol] + L-Leucine [cytosol] | several | - | k141_1038_5 or k141_1424_71 or k141_1512_64 or (k141_1424_70 and k141_1424_71) | -
Lipoate transport via proton symport | H+ [extracellular space] + Lipoate [extracellular space] → H+ [cytosol] + Lipoate [cytosol] | several | - | k141_1849_46 | -
Laminoribiose transport via ABC-transporter | ATP [cytosol] + H2O [cytosol] + Laminaribiose [extracellular space] → ADP [cytosol] + H+ [cytosol] + Laminaribiose [cytosol] + Phosphate [cytosol] | several | - | k141_1424_41 and k141_1752_1 | -
MALTHPabc | ATP [cytosol] + H2O [cytosol] + Maltoheptaose [extracellular space] → ADP [cytosol] + H+ [cytosol] + Maltoheptaose [cytosol] + Phosphate [cytosol] | several | - | k141_1195_17 and k141_1481_8 and k141_1811_183 | -
Maltohexaose transport via ABC system | ATP [cytosol] + H2O [cytosol] + Maltohexaose [extracellular space] → ADP [cytosol] + H+ [cytosol] + Maltohexaose [cytosol] + Phosphate [cytosol] | several | - | k141_1481_8 and k141_1849_100 and k141_375_18 and k141_375_19 | -
Maltotriose transport via ABC system | ATP [cytosol] + H2O [cytosol] + Maltotriose [extracellular space] → ADP [cytosol] + H+ [cytosol] + Maltotriose [cytosol] + Phosphate [cytosol] | several | 3.6.3 | k141_375_18 or (k141_1424_41 and k141_1752_1) or (k141_1481_8 and k141_1849_100 and k141_375_18 and k141_375_19) | -
Maltose transport via ABC system | ATP [cytosol] + H2O [cytosol] + Maltose [extracellular space] → ADP [cytosol] + H+ [cytosol] + Maltose [cytosol] + Phosphate [cytosol] | several | 3.6.3.19 | k141_1481_8 or k141_375_18 or (k141_1424_41 and k141_1752_1) or (k141_1474_1 and k141_375_18) or (k141_1811_183 and k141_375_18) or (k141_2456_9 and k141_375_18) or (k141_375_18 and k141_375_19) or (k141_1195_15 and k141_1195_16 and k141_1195_17) or (k141_1195_17 and k141_1481_8 and k141_1811_183) or (k141_1849_100 and k141_375_18 and k141_375_19) or (k141_1481_8 and k141_1849_4 and k141_2456_8 and k141_2456_9) | -

Subsystem: Transport